Alanine, aspartate and glutamate metabolism in Alteromonas macleodii
Subsystem of GEM-MIT1002_DRAM_SEED_model (C-CoMP-STC/GEM-mit1002), a genome-scale metabolic model of Alteromonas macleodii. It holds 18 reactions and 22 genes.
The model file names no subsystems; reactions are grouped by the subsystem or pathway that their identifiers have in BiGG, VMH, KEGG or MetaCyc, so a group may be only a fragment of its pathway.

1. L-Alanine:glyoxylate aminotransferase (rxn00272_c0), EC 2.6.1.44
   L-Alanine + Glyoxalate ⇌ Pyruvate + Glycine  (cytosol_0)
   Genes: MIT1002_02020

2. L-Alanine:2-oxoglutarate aminotransferase (rxn00191_c0), EC 2.6.1.2
   2-Oxoglutarate + L-Alanine ⇌ Pyruvate + L-Glutamate  (cytosol_0)
   Genes: MIT1002_02306

3. L-Alanine:NAD+ oxidoreductase (deaminating) (rxn00278_c0), EC 1.4.1.1
   H2O + NAD + L-Alanine ⇌ NADH + NH3 + Pyruvate + H+  (cytosol_0)
   Genes: MIT1002_02183

4. L glutamine D fructose 6 phosphate isomerase deaminating (rxn00555_c0), EC 2.6.1.16
   L-Glutamine + D-fructose-6-phosphate ⇌ L-Glutamate + D-Glucosamine phosphate  (cytosol_0)
   Genes: MIT1002_03896

5. S 1 pyrroline 5 carboxylate NAD plus oxidoreductase (rxn00503_c0), EC 1.5.1.12
   2 H2O + NAD + 1-Pyrroline-5-carboxylate ⇌ NADH + L-Glutamate + H+  (cytosol_0)
   Genes: MIT1002_00637

6. L-Glutamate:NAD+ oxidoreductase (deaminating) (rxn00182_c0), EC 1.4.1.2, 1.4.1.3, 1.4.1.4
   H2O + NAD + L-Glutamate ⇌ NADH + NH3 + 2-Oxoglutarate + H+  (cytosol_0)
   Genes: MIT1002_02034

7. L-Glutamate:NADP+ oxidoreductase (deaminating) (rxn00184_c0), EC 1.4.1.3, 1.4.1.4
   H2O + NADP + L-Glutamate ⇌ NADPH + NH3 + 2-Oxoglutarate + H+  (cytosol_0)
   Genes: MIT1002_03242 or MIT1002_01876 or MIT1002_03139 or MIT1002_03140

8. L-Aspartate:2-oxoglutarate aminotransferase (rxn00260_c0), EC 2.6.1.1
   2-Oxoglutarate + L-Aspartate ⇌ L-Glutamate + Oxaloacetate  (cytosol_0)
   Genes: MIT1002_02269

9. L-Glutamate:ammonia ligase (ADP-forming) (rxn00187_c0), EC 6.3.1.2
   ATP + NH3 + L-Glutamate → ADP + Phosphate + L-Glutamine + H+  (cytosol_0)
   Genes: MIT1002_03183

10. L-aspartate:L-glutamine amido-ligase (AMP-forming) (rxn00416_c0), EC 6.3.5.4
   H2O + ATP + L-Aspartate + L-Glutamine → PPi + AMP + L-Glutamate + 2 H+ + L-Asparagine  (cytosol_0)
   Genes: MIT1002_02854 or MIT1002_01266

11. L-Glutamate:NADP+ oxidoreductase (transaminating) (rxn00085_c0), EC 1.4.1.13
   NADP + 2 L-Glutamate ⇌ NADPH + 2-Oxoglutarate + L-Glutamine + H+  (cytosol_0)
   Genes: MIT1002_03139 or MIT1002_03140

12. L-Glutamine amidohydrolase (rxn00189_c0), EC 3.5.1.2, 3.5.1.38, 6.3.5.4
   H2O + L-Glutamine → NH3 + L-Glutamate  (cytosol_0)
   Genes: MIT1002_02828 or MIT1002_01466 or MIT1002_01467

13. S 1 pyrroline 5 carboxylate NADP plus oxidoreductase (rxn00504_c0), EC 1.5.1.12
   2 H2O + NADP + 1-Pyrroline-5-carboxylate ⇌ NADPH + L-Glutamate + H+  (cytosol_0)
   Genes: MIT1002_00637

14. L glutamine D fructose 6 phosphate isomerase deaminating (rxn15064_c0), EC 2.6.1.16
   L-Glutamine + 6-O-phosphonato-beta-D-fructofuranose ⇌ L-Glutamate + D-Glucosamine phosphate  (cytosol_0)
   Genes: MIT1002_03896

15. L-Asparagine amidohydrolase (rxn00342_c0), EC 3.5.1.1, 3.5.1.38
   H2O + L-Asparagine → NH3 + L-Aspartate  (cytosol_0)
   Genes: MIT1002_01844 or MIT1002_01678

16. L-Aspartic acid:oxygen oxidoreductase (deaminating) (rxn00262_c0), EC 1.4.3.16, 1.4.3.2
   H2O + O2 + L-Aspartate → NH3 + H2O2 + Oxaloacetate  (cytosol_0)
   Genes: MIT1002_02720

17. L-Citrulline:L-aspartate ligase (AMP-forming) (rxn01434_c0), EC 6.3.4.5
   ATP + L-Aspartate + Citrulline → PPi + AMP + 2 H+ + L-Argininosuccinate  (cytosol_0)
   Genes: MIT1002_00468

18. 2 Nomega L argininosuccinate arginine lyase fumarate forming (rxn00802_c0), EC 4.3.2.1
   L-Argininosuccinate ⇌ L-Arginine + Fumarate  (cytosol_0)
   Genes: MIT1002_00467